Alcanivorax-pacificus (paromita98/RECONSTRUCTION-OF-GENOME-SCALE-METABOLIC-MODEL): aliphatic glucosinolate biosynthesis, side chain elongation cycle
Organism: Isoalcanivorax pacificus
3 reactions and 2 genes.

reaction | equation | compartment | EC | gene rule | PMID
rxn00735_c0: (2R,3S)-3-methylmalate:NAD+ oxidoreductase | NAD + D-erythro-3-Methylmalate → CO2 + NADH + 2-Oxobutyrate | cytosol | 1.1.1.85 | NZ_CP004387_1_1827443_1828501 or NZ_CP004387_1_771838_770687 | -
rxn03062_c0: 3-Isopropylmalate:NAD+ oxidoreductase | NAD + 3-Isopropylmalate ⇌ H+ + NADH + 2-isopropyl-3-oxosuccinate | cytosol | 1.1.1.85 | NZ_CP004387_1_1827443_1828501 or NZ_CP004387_1_771838_770687 | -
rxn11245_c0: 3-isopropylmalate dehydrogenase | NAD + 3-Isopropylmalate → CO2 + NADH + 4MOP | cytosol | 1.1.1.85 | NZ_CP004387_1_1827443_1828501 or NZ_CP004387_1_771838_770687 | -